output_orthofinder_from_CFT073 (PaulineGHG/aucomana): GDP-mannose biosynthesis
Organism: an organism or community that the file does not name
4 reactions and 4 genes.

1. Mannose-1-phosphate guanylyltransferase
   H+ + GTP + α-D-mannose 1-phosphate → GDP-α-D-mannose + diphosphate  (cytosol)
   Genes: LF82_0345

2. Glucose-6-phosphate isomerase
   D-glucopyranose 6-phosphate ⇌ β-D-fructofuranose 6-phosphate  (cytosol)
   Genes: LF82_1629

3. Mannose-6-phosphate isomerase
   D-mannopyranose 6-phosphate ⇌ β-D-fructofuranose 6-phosphate  (cytosol)
   Genes: LF82_1270

4. Phosphomannomutase
   α-D-mannose 1-phosphate ⇌ D-mannopyranose 6-phosphate  (cytosol)
   Genes: (LF82_0346) or (LF82_0346)